Path2Models BMID000000142812: Reactions with no subsystem (part 3 of 3)
Organism: Chlamydia trachomatis E/SotonE4
364 reactions and 152 genes.

255. MNXR63885_i, EC 2.4.1.1
   phosphate + alpha-D-glucose <=> alpha-D-glucose 1-phosphate(2-) + alpha-D-glucose  (intracellular)
   Genes: MetaCyc_GJU4_262_MONOMER

256. MNXR61970_i, EC 2.4.1.18
   alpha-D-glucose <=> glycogen  (intracellular)
   Genes: MetaCyc_GJU4_924_MONOMER

257. MNXR37145_i, EC 2.4.1.1
   alpha-maltotetraose + alpha-D-glucose 1-phosphate(2-) <=> glycogen + phosphate  (intracellular)
   Genes: MetaCyc_GJU4_262_MONOMER

258. MNXR61973_i, EC 2.4.1.1
   limit dextrin + alpha-D-glucose 1-phosphate(2-) <=> glycogen + phosphate  (intracellular)
   Genes: MetaCyc_GJU4_262_MONOMER

259. MNXR22483_i, EC 2.4.1.25
   a long-linear glucan + alpha-D-glucose <=> a short glucan  (intracellular)
   Genes: MetaCyc_GJU4_91_MONOMER

260. MNXR62566_i, EC 2.4.1.25
   linear maltodextrin + alpha-D-glucose <=> linear maltodextrin + beta-maltose  (intracellular)
   Genes: MetaCyc_GJU4_91_MONOMER

261. 1,4-alpha-D-Glucan:orthophosphate alpha-D-glucosyltransferase, EC 2.4.1.1
   linear maltodextrin + phosphate <=> linear maltodextrin + alpha-D-glucose 1-phosphate(2-)  (intracellular)
   Genes: MetaCyc_GJU4_262_MONOMER

262. MNXR37560_i, EC 2.4.1.1
   a linear malto-oligosaccharide + phosphate <=> a linear malto-oligosaccharide + alpha-D-glucose 1-phosphate(2-)  (intracellular)
   Genes: MetaCyc_GJU4_262_MONOMER

263. MNXR39737_i, EC 2.4.1.1
   alpha-maltotriose + alpha-D-glucose 1-phosphate(2-) <=> alpha-maltotetraose + phosphate  (intracellular)
   Genes: MetaCyc_GJU4_262_MONOMER

264. MNXR39730_i, EC 2.4.1.25
   beta-D-glucose + alpha-maltotetraose <=> alpha-maltotriose + beta-maltose  (intracellular)
   Genes: MetaCyc_GJU4_91_MONOMER

265. MNXR39733_i
   beta-D-glucose + alpha-maltoheptaose <=> alpha-maltohexaose + beta-maltose  (intracellular)
   Genes: MetaCyc_GJU4_91_MONOMER

266. MNXR39720_i, EC 3.2.1.20
   H2O + alpha-maltotriose <=> beta-maltose + alpha-D-glucose  (intracellular)

267. MNXR61972_i, EC 2.4.1.21
   ADP + alpha-D-glucose <=> ADP-D-glucose + alpha-D-glucose  (intracellular)
   Genes: MetaCyc_GJU4_848_MONOMER

268. MNXR62592_i, EC 2.4.1.25
   alpha-maltotriose + glucan <=> D-glucopyranose + glucan  (intracellular)
   Genes: MetaCyc_GJU4_91_MONOMER

269. MNXR63884_i, EC 3.2.1.33
   H2O + limit dextrin <=> alpha-maltotetraose + a debranched limit dextrin  (intracellular)
   Genes: MetaCyc_GJU4_45_MONOMER

270. MNXR37839_i, EC 2.4.1.1
   alpha-D-glucose 1-phosphate(2-) <=> a debranched limit dextrin + phosphate  (intracellular)
   Genes: MetaCyc_GJU4_262_MONOMER

271. MNXR19762_i, EC 3.2.1.33
   beta-D-glucose + a debranched limit dextrin <=> a limit dextrin with short branches + H2O  (intracellular)

272. MNXR63669_i, EC 2.4.1.25
   limit dextrin <=> a limit dextrin with short branches  (intracellular)
   Genes: MetaCyc_GJU4_91_MONOMER

273. MNXR37629_i, EC 2.4.1.1
   a long-linear glucan + phosphate <=> a long-linear glucan + alpha-D-glucose 1-phosphate(2-)  (intracellular)
   Genes: MetaCyc_GJU4_262_MONOMER

274. MNXR24255_i
   beta-D-ribose <=> aldehydo-D-ribose  (intracellular)

275. MNXR5507_i, EC 3.2.2.-
   H2O + cytidine <=> aldehydo-D-ribose + cytosine  (intracellular)

276. MNXR6175_i, EC 3.2.2.3
   H2O + uridine <=> uracil + aldehydo-D-ribose  (intracellular)

277. MNXR24137_i, EC 3.2.2.27
   uracil + an AP(apurinic or apyrimidinic) site created by glycosylic bond cleavage <=> a DNA with uracil  (intracellular)
   Genes: MetaCyc_GJU4_640_MONOMER

278. MNXR61623_i, EC 2.8.3.9
   acetoacetate + butanoyl-CoA <=> butyrate + acetoacetyl-CoA  (intracellular)

279. MNXR24016_i
   a ThiI sulfur-carrier protein + AMP + a thiocarboxy-adenylated-[ThiS-Protein] <=> a [ThiI sulfur-carrier protein]-S-sulfanylcysteine + a carboxy-adenylated-[ThiS sulfur-carrier protein]  (intracellular)

280. MNXR49832_i, EC 2.8.1.7
   L-cysteine zwitterion + a [ThiI sulfur-carrier protein]-L-cysteine <=> a [ThiI sulfur-carrier protein]-S-sulfanylcysteine + L-alanine zwitterion  (intracellular)
   Genes: MetaCyc_GJU4_272_MONOMER or MetaCyc_GJU4_727_MONOMER or MetaCyc_GJU4_762_MONOMER

281. MNXR24160_i, EC 2.8.1.7
   L-cysteine zwitterion + an L-cysteine desulfurase <=> L-alanine zwitterion + an [L-cysteine desulfurase]-S-sulfanyl-L-cysteine  (intracellular)
   Genes: MetaCyc_GJU4_272_MONOMER or MetaCyc_GJU4_727_MONOMER or MetaCyc_GJU4_762_MONOMER

282. MNXR49618_i
   an L-cysteine desulfurase + S-sulfanyl-[acceptor] <=> an [L-cysteine desulfurase]-S-sulfanyl-L-cysteine + a sulfur acceptor  (intracellular)
   Genes: MetaCyc_GJU4_272_MONOMER or MetaCyc_GJU4_727_MONOMER or MetaCyc_GJU4_762_MONOMER

283. MNXR22265_i
   AMP + an L-cysteine desulfurase + a thiocarboxy-adenylated-[ThiS-Protein] <=> an [L-cysteine desulfurase]-S-sulfanyl-L-cysteine + a carboxy-adenylated-[ThiS sulfur-carrier protein]  (intracellular)

284. MNXR62633_i, EC 2.8.1.7
   H(+) + L-cysteine zwitterion + a sulfur acceptor <=> L-alanine zwitterion + S-sulfanyl-[acceptor]  (intracellular)
   Genes: MetaCyc_GJU4_272_MONOMER or MetaCyc_GJU4_727_MONOMER or MetaCyc_GJU4_762_MONOMER

285. MNXR48354_i, EC 5.4.99.12
   a tRNA pseudouridine38-40 <=> a tRNA uridine38-40  (intracellular)
   Genes: MetaCyc_GJU4_98_MONOMER or MetaCyc_GJU4_110_MONOMER or MetaCyc_GJU4_491_MONOMER

286. MNXR24324_i, EC 3.1.13.1
   AMP + RNase II substrate with no poly-A tail <=> RNase II poly-A substrate mRNA  (intracellular)
   Genes: MetaCyc_GJU4_366_MONOMER or MetaCyc_GJU4_419_MONOMER

287. Formyl-L-methionyl peptide amidohydrolase, EC 3.5.1.88
   H2O + formyl-L-methionyl peptide <=> H(+) + formate + methionyl peptide  (intracellular)
   Genes: MetaCyc_GJU4_373_MONOMER

288. GTP 7,8-8,9-dihydrolase, EC 3.5.4.16
   H2O + GTP <=> H(+) + formate + 7,8-dihydroneopterin 3'-triphosphate(4-)  (intracellular)
   Genes: MetaCyc_GJU4_646_MONOMER

289. MNXR61809_i, EC 3.4.24.57
   H2O + a O-sialoglycoprotein <=> a peptide  (intracellular)
   Genes: MetaCyc_GJU4_206_MONOMER or MetaCyc_GJU4_363_MONOMER

290. MNXR61744_i, EC 3.4.11.18
   H2O + a protein with N-terminal methionine <=> L-methionine zwitterion + a peptide  (intracellular)
   Genes: MetaCyc_GJU4_907_MONOMER

291. MNXR61742_i, EC 3.4.11.15, 3.4.11.20, 3.4.11.21, 3.4.11.3, 3.4.11.6, 3.4.18.1, 3.4.21.-, 3.4.21.1, 3.4.21.10, 3.4.21.100, 3.4.21.102, 3.4.21.103, 3.4.21.106, 3.4.21.107, 3.4.21.108, 3.4.21.109, 3.4.21.112, 3.4.21.117, 3.4.21.118, 3.4.21.12, 3.4.21.19, 3.4.21.2, 3.4.21.20, 3.4.21.25, 3.4.21.26, 3.4.21.3, 3.4.21.34, 3.4.21.35, 3.4.21.36, 3.4.21.37, 3.4.21.39, 3.4.21.4, 3.4.21.48, 3.4.21.49, 3.4.21.50, 3.4.21.53, 3.4.21.57, 3.4.21.59, 3.4.21.61, 3.4.21.62, 3.4.21.63, 3.4.21.64, 3.4.21.65, 3.4.21.66, 3.4.21.67, 3.4.21.70, 3.4.21.71, 3.4.21.76, 3.4.21.78, 3.4.21.79, 3.4.21.80, 3.4.21.81, 3.4.21.82, 3.4.21.90, 3.4.21.91, 3.4.21.92, 3.4.21.93, 3.4.21.94, 3.4.21.96, 3.4.21.97, 3.4.21.99, 3.4.22.1, 3.4.22.10, 3.4.22.15, 3.4.22.16, 3.4.22.2, 3.4.22.25, 3.4.22.27, 3.4.22.3, 3.4.22.30, 3.4.22.31, 3.4.22.32, 3.4.22.33, 3.4.22.34, 3.4.22.35, 3.4.22.37, 3.4.22.38, 3.4.22.39, 3.4.22.41, 3.4.22.42, 3.4.22.43, 3.4.22.44, 3.4.22.46, 3.4.22.47, 3.4.22.48, 3.4.22.50, 3.4.22.51, 3.4.22.52, 3.4.22.6, 3.4.22.67, 3.4.22.7, 3.4.22.8, 3.4.23.1, 3.4.23.12, 3.4.23.16, 3.4.23.18, 3.4.23.19, 3.4.23.2, 3.4.23.20, 3.4.23.21, 3.4.23.22, 3.4.23.23, 3.4.23.24, 3.4.23.25, 3.4.23.26, 3.4.23.28, 3.4.23.29, 3.4.23.3, 3.4.23.30, 3.4.23.31, 3.4.23.32, 3.4.23.34, 3.4.23.40, 3.4.23.41, 3.4.23.42, 3.4.23.44, 3.4.23.47, 3.4.23.49, 3.4.23.5, 3.4.24.1, 3.4.24.11, 3.4.24.12, 3.4.24.15, 3.4.24.17, 3.4.24.18, 3.4.24.20, 3.4.24.21, 3.4.24.22, 3.4.24.23, 3.4.24.24, 3.4.24.25, 3.4.24.26, 3.4.24.27, 3.4.24.28, 3.4.24.29, 3.4.24.30, 3.4.24.31, 3.4.24.33, 3.4.24.34, 3.4.24.35, 3.4.24.36, 3.4.24.37, 3.4.24.38, 3.4.24.39, 3.4.24.40, 3.4.24.41, 3.4.24.42, 3.4.24.43, 3.4.24.44, 3.4.24.45, 3.4.24.46, 3.4.24.47, 3.4.24.48, 3.4.24.49, 3.4.24.50, 3.4.24.51, 3.4.24.52, 3.4.24.53, 3.4.24.54, 3.4.24.6, 3.4.24.60, 3.4.24.61, 3.4.24.62, 3.4.24.63, 3.4.24.65, 3.4.24.66, 3.4.24.67, 3.4.24.69, 3.4.24.72, 3.4.24.73, 3.4.24.74, 3.4.24.78, 3.4.24.81, 3.4.24.83, 3.4.24.85, 3.4.25.1, 5.3.4.1
   protein polypeptide chain <=> a peptide  (intracellular)
   Genes: MetaCyc_GJU4_76_MONOMER or MetaCyc_GJU4_300_MONOMER or MetaCyc_GJU4_746_MONOMER or MetaCyc_GJU4_857_MONOMER or MetaCyc_GJU4_876_MONOMER or MetaCyc_GJU4_364_MONOMER or MetaCyc_GJU4_829_MONOMER

292. MNXR61741_i, EC 3.4.11.-, 3.4.11.13, 3.4.11.22, 3.4.11.23
   H2O + protein polypeptide chain <=> an L-amino acid + a peptide  (intracellular)
   Genes: MetaCyc_GJU4_48_MONOMER

293. MNXR36926_i, EC 3.4.13.9
   L-proline + an L-amino acid <=> a dipeptide with proline at carboxy terminal + H2O  (intracellular)
   Genes: MetaCyc_GJU4_605_MONOMER

294. MNXR61739_i, EC 3.4.11.1, 3.4.11.14, 3.4.11.16, 3.4.11.9, 3.4.16.5, 3.4.17.1, 3.4.17.18, 3.4.17.19
   H2O + a peptide <=> an L-amino acid + a peptide  (intracellular)
   Genes: MetaCyc_GJU4_48_MONOMER

295. MNXR61786_i, EC 3.4.21.89
   H2O + a peptide with a leader sequence <=> a leader sequence + a peptide  (intracellular)
   Genes: MetaCyc_GJU4_21_MONOMER

296. MNXR61807_i, EC 3.4.24.-, 3.4.24.55, 3.4.24.76, 3.4.24.77
   H2O + protein polypeptide chain <=> a peptide  (intracellular)
   Genes: MetaCyc_GJU4_76_MONOMER or MetaCyc_GJU4_857_MONOMER

297. MNXR61783_i, EC 3.4.21.83, 3.4.24.16, 3.4.24.70
   oligopeptide <=> a peptide  (intracellular)
   Genes: MetaCyc_GJU4_76_MONOMER or MetaCyc_GJU4_857_MONOMER

298. MNXR61806_i, EC 3.4.24.32, 3.5.1.28
   H2O + peptidoglycan <=> N-acetylmuramate + a peptide  (intracellular)
   Genes: MetaCyc_GJU4_282_MONOMER

299. MNXR24228_i, EC 3.5.1.28
   GlcNAc-1,6-anhMurNAc-L-Ala-γ-D-Glu-DAP-D-Ala + H2O <=> N-acetyl-β-D-glucosamine(anhydrous)-N-acetylmuramate + L-alanyl-gamma-D-glutamyl-meso-diaminopimelate-D-alanine  (intracellular)
   Genes: MetaCyc_GJU4_282_MONOMER

300. MNXR24194_i, EC 5.99.1.-
   a DNA segment <=> a DNA segment in reverse orientation  (intracellular)
   Genes: MetaCyc_GJU4_685_MONOMER or MetaCyc_GJU4_922_MONOMER

301. MNXR21182_i
   4 H2O + 2 a peptidoglycan dimer (mycobacteria) <=> H(+) + a peptidoglycan with D,D cross-links (mycobacteria) + 4 D-alanine zwitterion + ω, mono-trans,octa-cis-decaprenyl diphosphate  (intracellular)

302. MNXR21372_i, EC 2.4.1.-
   H(+) + ω, mono-trans,octa-cis-decaprenyl diphosphate + a peptidoglycan dimer (mycobacteria) <=> 2 N-acetylglucosamine--N-acetylmuramyl-(pentapeptide) pyrophosphoryl-decaprenol  (intracellular)

303. MNXR62270_i, EC 2.4.1.227
   H(+) + N-acetylglucosamine--N-acetylmuramyl-(pentapeptide) pyrophosphoryl-decaprenol + UDP <=> N-acetylmuramoyl-pentapeptide-diphospho-decaprenol + UDP-N-acetyl-alpha-D-glucosamine(2-)  (intracellular)
   Genes: MetaCyc_GJU4_810_MONOMER

304. MNXR62269_i, EC 2.7.8.-
   UDP-N-acetylmuramoyl-L-alanyl-D-glutamyl-6-carboxy-L-lysyl-D-alanyl-D-alanine + trans,octacis-decaprenyl phosphate <=> N-acetylmuramoyl-pentapeptide-diphospho-decaprenol + UMP(2-)  (intracellular)
   Genes: MetaCyc_GJU4_806_MONOMER

305. RXN-14025
   UMP(2-) + H2O <=> uridine + phosphate  (intracellular)
   Genes: MetaCyc_GJU4_229_MONOMER

306. MNXR37391_i, EC 2.7.8.13
   ditrans,octacis-undecaprenyl phosphate + UDP-N-acetylmuramoyl-L-alanyl-γ-D-glutamyl-L-lysyl-D-alanine <=> N-acetylmuramoyl-L-alanyl-γ-D-glutamyl-L-lysyl- D-alanyl-diphosphoundecaprenol + UMP(2-)  (intracellular)
   Genes: MetaCyc_GJU4_806_MONOMER

307. MNXR36198_i, EC 2.7.8.13
   UDP-N-acetylmuramoyl-L-alanyl-gamma-D-glutamyl-L-lysyl-D-alanyl-D-alanine(3-) + ditrans,octacis-undecaprenyl phosphate <=> undecaprenyldiphosphonato-N-acetylmuramoyl-L-alanyl-D-gamma-glutamyl-L-lysyl-D-alanyl-D-alanine + UMP(2-)  (intracellular)
   Genes: MetaCyc_GJU4_806_MONOMER

308. MNXR14429_i, EC 3.1.3.2, 3.6.1.29, 3.6.1.5
   H(+) + 2 H(+) + UMP(2-) + 2 phosphate <=> UTP (3-) + 2 H2O  (intracellular)

309. MNXR21181_i
   4 H2O + 2 a peptidoglycan dimer (mycobacteria) <=> H(+) + a peptidoglycan with L,D cross-links (mycobacteria) + 4 D-alanine zwitterion + ω, mono-trans,octa-cis-decaprenyl diphosphate  (intracellular)

310. UDP-N-acetylmuramoyl-L-alanyl-D-glutamyl-6-carboxy-L-lysyl-D-alanyl-D-alanine carboxypeptidase, EC 3.4.17.8
   D-alanine zwitterion + UDP-N-acetylmuramoyl-L-alanyl-D-glutamyl-meso-2,6-diaminoheptanedioate-D-alanine(4-) <=> UDP-N-acetylmuramoyl-L-alanyl-D-glutamyl-6-carboxy-L-lysyl-D-alanyl-D-alanine + H2O  (intracellular)
   Genes: MetaCyc_GJU4_582_MONOMER

311. MNXR62278_i, EC 3.4.16.4
   H(+) + a peptidoglycan with D,D cross-link (S. aureus) + 4 D-alanine zwitterion + Undecaprenyl diphosphate <=> 2 a peptidoglycan dimer (S. aureus) + 3 H2O  (intracellular)
   Genes: MetaCyc_GJU4_582_MONOMER

312. MNXR62348_i, EC 3.4.16.4
   a peptidoglycan dimer (meso-diaminopimelate containing) + 2 H2O <=> a peptidoglycan with D,D cross-links (meso-diaminopimelate containing) + 2 D-alanine zwitterion + Undecaprenyl diphosphate  (intracellular)
   Genes: MetaCyc_GJU4_582_MONOMER

313. MNXR62358_i, EC 3.4.16.4
   H(+) + a peptidoglycan with D,D cross-link (E. faecium) + 4 D-alanine zwitterion + Undecaprenyl diphosphate <=> 2 a peptidoglycan dimer (E. faeciums) + 3 H2O  (intracellular)
   Genes: MetaCyc_GJU4_582_MONOMER

314. MNXR19851_i, EC 3.4.16.4
   D-alanine zwitterion + a N-acetylglucosamine--N-acetylmuramyl-(tetrapeptide) pyrophosphoryl-undecaprenol <=> a lipid II + H2O  (intracellular)
   Genes: MetaCyc_GJU4_582_MONOMER

315. MNXR35070_i, EC 3.4.17.14
   D-alanine zwitterion + UDP-N-acetylmuramoyl-L-alanyl-γ-D-glutamyl-L-lysyl-D-alanine <=> UDP-N-acetylmuramoyl-L-alanyl-gamma-D-glutamyl-L-lysyl-D-alanyl-D-alanine(3-) + H2O  (intracellular)
   Genes: MetaCyc_GJU4_582_MONOMER

316. MNXR26369_i, EC 6.3.2.10
   H(+) + UDP-N-acetylmuramoyl-L-alanyl-gamma-D-glutamyl-L-lysyl-D-alanyl-D-alanine(3-) + ADP + phosphate <=> ATP + D-alanyl-D-alanine + UDP-N-acetylmuramoyl-L-alanyl-D-gamma-glutamyl-L-lysine(3-)  (intracellular)
   Genes: MetaCyc_GJU4_805_MONOMER

317. MNXR61525_i, EC 2.4.1.129
   undecaprenyldiphosphonato-N-acetyl-(N-acetylglucosaminyl)muramoyl-L-alanyl-gamma-D-glutamyl-L-lysyl-D-alanyl-D-alanine + peptidoglycan <=> peptidoglycan + Undecaprenyl diphosphate  (intracellular)

318. MNXR61699_i, EC 3.2.1.17
   H2O + peptidoglycan <=> N-acetyl-D-glucosamine + a peptidoglycan with cleaved N-acetyl-glucosamine  (intracellular)
   Genes: MetaCyc_GJU4_808_MONOMER

319. MNXR63920_i, EC 2.4.1.129
   H(+) + a peptidoglycan dimer (meso-diaminopimelate containing) + Undecaprenyl diphosphate <=> 2 N-acetylmuramoyl-L-alanyl-D-glutamyl-meso-2,6-diaminopimelyl-D-alanyl-D-alanine-diphosphoundecaprenyl-N-acetylglucosamine  (intracellular)
   Genes: MetaCyc_GJU4_284_MONOMER

320. RXN-14026
   CMP + H2O <=> cytidine + phosphate  (intracellular)
   Genes: MetaCyc_GJU4_229_MONOMER

321. MNXR19655_i, EC 3.1.22.4
   DNA combined with exogenous DNA to form a recombinational junction <=> resolution of recombinational junction formation of two intact strands  (intracellular)
   Genes: MetaCyc_GJU4_193_MONOMER

322. MNXR61689_i, EC 3.2.1.14
   H2O + chitin <=> chitodextrin  (intracellular)
   Genes: MetaCyc_GJU4_131_MONOMER

323. MNXR62644_i, EC 3.2.1.14
   H2O + chitodextrin <=> beta-D-GlcpNAc-(1->4)-beta-D-GlcpNAc-(1->4)-beta-D-GlcpNAc  (intracellular)
   Genes: MetaCyc_GJU4_131_MONOMER

324. MNXR62643_i, EC 3.2.1.14
   H2O + chitodextrin <=> N,N'-diacetylchitobiose  (intracellular)
   Genes: MetaCyc_GJU4_131_MONOMER

325. MNXR37580_i, EC 3.2.1.-
   H2O + chitin <=> N,N'-diacetylchitobiose  (intracellular)
   Genes: MetaCyc_GJU4_131_MONOMER

326. MNXR62606_i, EC 3.1.1.29
   H2O + Asn-tRNA(Asn) <=> 2 H(+) + L-asparagine zwitterion + tRNA(Asn)  (intracellular)
   Genes: MetaCyc_GJU4_851_MONOMER

327. MNXR61873_i, EC 3.1.1.29
   H2O + N-substituted aminoacyl-tRNA <=> an N-substituted amino acid + polynucleotide  (intracellular)
   Genes: MetaCyc_GJU4_851_MONOMER

328. MNXR63873_i, EC 2.7.7.-
   single-stranded DNA <=> a short RNA Segment  (intracellular)
   Genes: MetaCyc_GJU4_843_MONOMER

329. MNXR20038_i, EC 5.3.4.1
   a protein with correct disulfide bonds <=> a protein with incorrect disulfide bonds  (intracellular)
   Genes: MetaCyc_GJU4_829_MONOMER

330. Adenosine 3',5'-bisphosphate 3'-phosphohydrolase, EC 3.1.3.7
   H2O + adenosine 3',5'-bisphosphate <=> AMP + phosphate  (intracellular)
   Genes: MetaCyc_GJU4_823_MONOMER

331. MNXR2316_i, EC 6.3.3.2
   (6R)-5,10-methenyltetrahydrofolate + ADP + phosphate <=> (6S)-5-formyltetrahydrofolate(2-) + ATP  (intracellular)

332. MNXR20037_i, EC 5.3.3.14
   a cis-Δ3-decenoyl-[acp] <=> a trans-Δ2-decenoyl-[acp]  (intracellular)

333. MNXR9199_i, EC 5.4.99.22
   a pseudouridine2605 in 23S rRNA <=> a 23S rRNA uridine2605  (intracellular)
   Genes: MetaCyc_GJU4_695_MONOMER or MetaCyc_GJU4_764_MONOMER

334. MNXR9881_i, EC 3.6.1.5
   2 H2O + CTP(3-) <=> H(+) + 2 H(+) + CMP + 2 phosphate  (intracellular)

335. MNXR63871_i
   ADP + single-stranded DNA + phosphate <=> a supercoiled duplex DNA + ATP  (intracellular)
   Genes: MetaCyc_GJU4_528_MONOMER or MetaCyc_GJU4_586_MONOMER or MetaCyc_GJU4_749_MONOMER

336. MNXR20028_i, EC 4.2.99.18
   a 3'-terminal unsaturated sugar + a 5'-phosphopolynucleotide <=> a DNA containing abasic site  (intracellular)
   Genes: MetaCyc_GJU4_737_MONOMER

337. MNXR61838_i, EC 5.99.1.3
   ATP + double-stranded DNA <=> a negatively supercoiled DNA + ADP + phosphate  (intracellular)
   Genes: MetaCyc_GJU4_198_MONOMER or MetaCyc_GJU4_199_MONOMER or MetaCyc_GJU4_697_MONOMER or MetaCyc_GJU4_698_MONOMER

338. MNXR20040_i, EC 5.99.1.2
   a negatively supercoiled DNA <=> a relaxed DNA  (intracellular)
   Genes: MetaCyc_GJU4_678_MONOMER

339. MNXR9193_i, EC 5.4.99.28
   a tRNA pseudouridine32 <=> a tRNA uridine32  (intracellular)
   Genes: MetaCyc_GJU4_695_MONOMER

340. MNXR9197_i, EC 5.4.99.20
   a 23S rRNA pseudouridine2457 <=> a 23S rRNA uridine2457  (intracellular)
   Genes: MetaCyc_GJU4_695_MONOMER

341. MNXR21745_i, EC 5.4.99.24
   a 23S rRNA pseudouridine955/2504/2580 <=> a 23S rRNA uridine955/2504/2580  (intracellular)
   Genes: MetaCyc_GJU4_695_MONOMER

342. MNXR9198_i, EC 5.4.99.21
   a 23S rRNA pseudouridine2604 <=> a uridine2604 in 23S rRNA  (intracellular)
   Genes: MetaCyc_GJU4_695_MONOMER

343. MNXR21744_i, EC 5.4.99.23
   a 23S rRNA pseudouridine1911/1915/1917 <=> a 23S rRNA uridine1911/1915/1917  (intracellular)
   Genes: MetaCyc_GJU4_695_MONOMER

344. MNXR63859_i, EC 3.1.11.5
   double-stranded DNA <=> a 5'-phosphooligonucleotide  (intracellular)
   Genes: MetaCyc_GJU4_34_MONOMER or MetaCyc_GJU4_674_MONOMER or MetaCyc_GJU4_675_MONOMER or MetaCyc_GJU4_687_MONOMER

345. MNXR19648_i, EC 3.1.21.2
   an AP(apurinic or apyrimidinic) site created by glycosylic bond cleavage <=> AP site removed from DNA  (intracellular)
   Genes: MetaCyc_GJU4_658_MONOMER

346. MNXR62226_i, EC 4.1.2.25
   glycolaldehyde + 2-amino-6-(hydroxymethyl)-7,8-dihydropteridin-4-ol <=> 7,8-dihydromonapterin  (intracellular)
   Genes: MetaCyc_GJU4_647_MONOMER

347. MNXR20621_i, EC 1.11.1.7
   2 H2O + 2 a phenoxyl radical of a phenolic donor <=> a phenolic donor + hydrogen peroxide  (intracellular)
   Genes: MetaCyc_GJU4_634_MONOMER

348. MNXR49336_i, EC 5.2.1.8
   peptidylproline (ω = 180) <=> peptidylproline (ω = 0)  (intracellular)
   Genes: MetaCyc_GJU4_572_MONOMER

349. MNXR62026_i, EC 2.1.2.9
   (6S)-5,6,7,8-tetrahydrofolate + N-formylmethionyl-tRNA(fMet) <=> 10-formyltetrahydrofolate(2-) + L-methionyl-tRNA(fMet)  (intracellular)
   Genes: MetaCyc_GJU4_561_MONOMER

350. MNXR63856_i
   sn-glycerol 1-phosphate(2-) + a diacylglycerol prolipoprotein <=> a prolipoprotein + sn-glycerol 3-phosphate(2-)  (intracellular)
   Genes: MetaCyc_GJU4_266_MONOMER

351. RXN-13805
   hexadecanedioyl-CoA: C37H60N7O19P3S + sn-glycerol 3-phosphate(2-) <=> CoA + 1-C16:0-DCA-2-LPA: C19H35O9P  (intracellular)
   Genes: MetaCyc_GJU4_858_MONOMER

352. 2'-Deoxyribonucleoside diphosphate:oxidized-thioredoxin 2'-oxidoreductase, EC 1.17.4.1
   thioredoxin + ribonucleoside diphosphate <=> thioredoxin disulfide + H2O + 2'-deoxyribonucleoside diphosphate  (intracellular)
   Genes: MetaCyc_GJU4_880_MONOMER or MetaCyc_GJU4_881_MONOMER

353. MNXR64198_i
   thioredoxin <=> thioredoxin disulfide + 2 e(-)  (intracellular)

354. MNXR63926_i, EC 1.11.1.15
   thioredoxin + alkyl hydroperoxide <=> thioredoxin disulfide + H2O + a primary alcohol  (intracellular)
   Genes: MetaCyc_GJU4_634_MONOMER

355. MNXR61450_i, EC 1.11.1.15
   [protein]-disulfide + H2O + a primary alcohol <=> alkyl hydroperoxide + 2 peptidyl-cysteine  (intracellular)
   Genes: MetaCyc_GJU4_634_MONOMER

356. MNXR5040_i, EC 1.11.1.16
   thioredoxin + hydrogen peroxide <=> thioredoxin disulfide + 2 H2O  (intracellular)
   Genes: MetaCyc_GJU4_634_MONOMER

357. MNXR20822_i, EC 2.3.1.-
   a (R)-3-hydroxycerotoyl-[acp] <=> a trans-hexacos-2-enoyl-[acp] + H2O  (intracellular)

358. MNXR24544_i, EC 2.3.1.-
   a (R)-3-hydroxylignoceroyl-[acp] <=> a trans-tetracos-2-enoyl-[acp] + H2O  (intracellular)

359. MNXR24494_i, EC 2.3.1.-
   a (R)-3-hydroxyarachidoyl-[acp] <=> a trans-eicos-2-enoyl-[acp] + H2O  (intracellular)

360. BIOMASS_REACTION
   glycine + L-tyrosine zwitterion + L-aspartate(1-) + L-lysinium(1+) + L-threonine zwitterion + L-isoleucine zwitterion + L-leucine zwitterion + L-valine zwitterion + L-argininium(1+) + L-asparagine zwitterion + glutamate(1-) + L-glutamine zwitterion + L-proline + L-histidine zwitterion + L-alanine zwitterion + L-serine + L-cysteine zwitterion + L-methionine zwitterion + L-phenylalanine + L-tryptophan zwitterion + AMP + GMP(3-) + CMP + UMP(2-) + dAMP + dGMP(2-) + dCMP(2-) + dTMP + glycogen + ATP => ADP + phosphate + biomass  (biomass)

361. MNXR19827_i, EC 3.4.11.-, 3.4.11.2, 3.4.21.-
   polypeptide <=> 2 polypeptide  (intracellular)
   Genes: MetaCyc_GJU4_876_MONOMER

362. MNXR63367_i, EC 2.4.1.11
   a glucosylated glycogenin + UDP <=> a glucosylated glycogenin + UDP-D-glucose(2-)  (intracellular)
   Genes: MetaCyc_GJU4_848_MONOMER

363. Phosphoprotein phosphohydrolase, EC 3.1.3.16
   H2O + a phosphoprotein <=> protein polypeptide chain + phosphate  (intracellular)
   Genes: MetaCyc_GJU4_273_MONOMER

364. ATP:protein phosphotransferase, EC 2.7.1.13, 2.7.11.1, 2.7.11.10, 2.7.11.11, 2.7.11.12, 2.7.11.13, 2.7.11.17, 2.7.11.21, 2.7.11.22, 2.7.11.24, 2.7.11.25, 2.7.11.30, 2.7.11.8, 2.7.11.9, 2.7.12.1, 2.7.12.2
   ATP + protein polypeptide chain <=> a phosphoprotein + ADP  (intracellular)
   Genes: MetaCyc_GJU4_150_MONOMER or MetaCyc_GJU4_315_MONOMER or MetaCyc_GJU4_710_MONOMER